Transport, extracellular in an organism or community that the file does not name
Subsystem of Aven (TANG-Wentao/SRP_MetabolicModel), a genome-scale metabolic model of an organism or community that the file does not name. It holds 4 reactions.
The model file names no subsystems; reactions are grouped by the subsystem or pathway that their identifiers have in BiGG, VMH, KEGG or MetaCyc, so a group may be only a fragment of its pathway.

1. pyruvate reversible transport via proton symport
   Pyruvate [extracellular space] + H+ [extracellular space] => Pyruvate [cytosol] + H+ [cytosol]

2. acetate reversible transport via proton symport, EC 2.A.1.13.-
   H+ [extracellular space] + Acetate [extracellular space] <=> H+ [cytosol] + Acetate [cytosol]

3. L-lactate reversible transport via proton symport
   H+ [extracellular space] + L-Lactate [extracellular space] => H+ [cytosol] + L-Lactate [cytosol]

4. h2s transport (diffusion)
   H2S [cytosol] <=> H2S [extracellular space]